Pyrimidine synthesis in Erysipelotrichaceae bacterium 21 3
Subsystem of AGORA2 Erysipelotrichaceae bacterium 21 3, a genome-scale metabolic model of Erysipelotrichaceae bacterium 21 3, version 2.01. It holds 23 reactions and 19 genes.

1. Carbamoyl-Phosphate Synthase (Glutamine-Hydrolysing) (CBPS), EC 6.3.5.5
   2 ATP + L-glutamine + H2O + Bicarbonate -> 2 ADP + Carbamoyl phosphate + L-glutamate + 2 H+ + phosphate  (cytosol)
   Genes: (HMPREF0982_RS20410 or HMPREF0982_RS20380) and (HMPREF0982_RS20405 or HMPREF0982_RS20375)
   Rhea 18636; KEGG R00575; MetaNetX MNXR96485

2. aspartate carbamoyltransferase (ASPCT), EC 2.1.3.2
   L-aspartate + Carbamoyl phosphate -> N-Carbamoyl-L-aspartate + H+ + phosphate  (cytosol)
   Genes: HMPREF0982_RS20420
   Rhea 20016; KEGG R01397; MetaNetX MNXR96080

3. Dihydroorotase (DHORTS), EC 3.5.2.3
   (S)-dihydroorotate + H2O <-> N-Carbamoyl-L-aspartate + H+  (cytosol)
   Genes: HMPREF0982_RS20415
   Rhea 24299; KEGG R01993; MetaNetX MNXR97428

4. CTP Synthase (Glutamine) (CTPS2), EC 6.3.4.2
   ATP + L-glutamine + H2O + UTP -> ADP + CTP + L-glutamate + 2 H+ + phosphate  (cytosol)
   Genes: HMPREF0982_RS00320
   Rhea 26429; KEGG R00573; MetaNetX MNXR96945

5. dihydoorotic acid dehydrogenase (quinone8) (DHORD2), EC 1.3.5.2
   (S)-dihydroorotate + Ubiquinone-8 -> Orotate + Ubiquinol-8  (cytosol)
   Genes: HMPREF0982_RS20395 and HMPREF0982_RS20400
   MetaNetX MNXR68704

6. Orotidine-5-phosphate pyrophosphate phosphoribosyltransferase (OROTPT), EC 2.4.2.10
   Orotate + 5-Phospho-alpha-D-ribose 1-diphosphate -> Orotidine 5-phosphate + Diphosphate  (cytosol)
   Genes: HMPREF0982_RS20385
   MetaNetX MNXR69599

7. Orotidine-5-Phosphate Decarboxylase (OMPDC), EC 4.1.1.23
   H+ + Orotidine 5-phosphate -> CO2 + UMP  (cytosol)
   Genes: HMPREF0982_RS20390
   Rhea 11599; KEGG R00965; MetaNetX MNXR102190

8. dihydroorotic acid (menaquinone-8) (DHORD5), EC 1.3.5.2
   (S)-dihydroorotate + Menaquinone 8 -> Menaquinol 8 + Orotate  (cytosol)
   Genes: HMPREF0982_RS20400 and HMPREF0982_RS20395
   MetaNetX MNXR26702

9. Uridine Kinase (ATP:Uridine) (URIK1), EC 2.7.1.213, 2.7.1.48
   ATP + Uridine -> ADP + H+ + UMP  (cytosol)
   Genes: HMPREF0982_RS13540 or HMPREF0982_RS04005
   KEGG R00964; MetaNetX MNXR105162

10. cytidine kinase (dCTP:Cytidine) (URIK10), EC 2.7.1.48
   Cytidine + dCTP -> CMP + dCDP + H+  (cytosol)
   Genes: HMPREF0982_RS13540
   MetaNetX MNXR73903

11. cytidine kinase (dUTP:Cytidine) (URIK11), EC 2.7.1.48
   Cytidine + dUTP -> CMP + dUDP + H+  (cytosol)
   Genes: HMPREF0982_RS13540
   MetaNetX MNXR73904

12. cytidine kinase (dATP:Cytidine) (URIK12), EC 2.7.1.48
   Cytidine + dATP -> CMP + dADP + H+  (cytosol)
   Genes: HMPREF0982_RS13540
   MetaNetX MNXR59265

13. cytidine kinase (dGTP:Cytidine) (URIK13), EC 2.7.1.48
   Cytidine + dGTP -> CMP + dGDP + H+  (cytosol)
   Genes: HMPREF0982_RS13540
   MetaNetX MNXR73843

14. cytidine kinase (dTTP:Cytidine) (URIK14), EC 2.7.1.48
   Cytidine + dTTP -> CMP + dTDP + H+  (cytosol)
   Genes: HMPREF0982_RS13540
   MetaNetX MNXR73844

15. uridine kinase (GTP:Uridine) (URIK2), EC 2.7.1.48
   GTP + Uridine -> GDP + H+ + UMP  (cytosol)
   Genes: HMPREF0982_RS13540 or HMPREF0982_RS04005
   KEGG R00968; MetaNetX MNXR105163

16. uridine kinase (ITP:Uridine) (URIK3), EC 2.7.1.48
   ITP(3-) + Uridine -> H+ + IDP(3-) + UMP  (cytosol)
   Genes: HMPREF0982_RS13540 or HMPREF0982_RS04005
   KEGG R00970; MetaNetX MNXR105164

17. uridine kinase (UTP:Uridine) (URIK4), EC 2.7.1.48
   Uridine + UTP -> H+ + UDP + UMP  (cytosol)
   Genes: HMPREF0982_RS13540
   MetaNetX MNXR73712

18. uridine kinase (dCTP:Uridine) (URIK5), EC 2.7.1.48
   dCTP + Uridine -> dCDP + H+ + UMP  (cytosol)
   Genes: HMPREF0982_RS13540
   MetaNetX MNXR73895

19. uridine kinase (dUTP:Uridine) (URIK6), EC 2.7.1.48
   dUTP + Uridine -> dUDP + H+ + UMP  (cytosol)
   Genes: HMPREF0982_RS13540
   MetaNetX MNXR73896

20. uridine kinase (dATP:Uridine) (URIK7), EC 2.7.1.48
   dATP + Uridine -> dADP + H+ + UMP  (cytosol)
   Genes: HMPREF0982_RS13540
   MetaNetX MNXR59266

21. uridine kinase (dGTP:Uridine) (URIK8), EC 2.7.1.48
   dGTP + Uridine -> dGDP + H+ + UMP  (cytosol)
   Genes: HMPREF0982_RS13540
   MetaNetX MNXR73814

22. uridine kinase (dTTP:Uridine) (URIK9), EC 2.7.1.48
   dTTP + Uridine -> dTDP + H+ + UMP  (cytosol)
   Genes: HMPREF0982_RS13540
   MetaNetX MNXR73845

23. yUMP synthetase (YUMPS), EC 4.2.1.70
   alpha-D-Ribose 5-phosphate + uracil <-> H2O + Pseudouridine 5-phosphate  (cytosol)
   Genes: (HMPREF0982_RS00435 and HMPREF0982_RS07885) or (HMPREF0982_RS00665 and unknown gene and HMPREF0982_RS17845 and HMPREF0982_RS14295 and HMPREF0982_RS01655 and unknown gene)
   MetaNetX MNXR70083